Terpenoid backbone biosynthesis in Lactobacillus gasseri (strain ATCC 33323 / DSM 20243)
Subsystem of Path2Models BMID000000141158, a genome-scale metabolic model of Lactobacillus gasseri (strain ATCC 33323 / DSM 20243). It holds 15 reactions and 21 genes.
The model assigns no subsystems; reactions are grouped by the KEGG pathway of their KEGG reaction, so a group may be only a fragment of its pathway. Arrows are two-way because the pipeline did not curate directions.

- H(+) + CoA + (3S)-3-hydroxy-3-methylglutaryl-CoA(5-) <=> acetoacetyl-CoA(4-) + H2O + acetyl-CoA(4-) in the intracellular. acetyl-CoA:acetoacetyl-CoA C-acetyltransferase (thioester-hydrolysing, carboxymethyl-forming) (EC 2.3.3.10, 4.1.3.5), encoded by LGAS_RS06740.
- CoA + acetoacetyl-CoA(4-) <=> 2 acetyl-CoA(4-) in the intracellular. Acetyl-CoA:acetyl-CoA C-acetyltransferase (EC 2.3.1.16, 2.3.1.9), encoded by LGAS_RS06750.
- H(+) + pyruvate + D-glyceraldehyde 3-phosphate <=> CO(2) + 1-deoxy-D-xylulose 5-phosphate(2-) in the intracellular. 1-Deoxy-D-xylulose-5-phosphate pyruvate-lyase (carboxylating) (EC 2.2.1.7), encoded by LGAS_RS01715 or MetaCyc_GHTY_350_MONOMER.
- H(+) + CO(2) + ADP + Isopentenyl diphosphate + phosphate <=> ATP + (R)-Mevalonate-5-diphosphate in the intracellular. ATP:(R)-5-diphosphomevalonate carboxy-lyase (adding ATP; isopentenyl-diphosphate-forming) (EC 4.1.1.33), encoded by mvaD or MetaCyc_GHTY_1034_MONOMER.
- (R)-Mevalonate-5-diphosphate + ADP <=> H(+) + ATP + (R)-5-phosphonatomevalonate(3-) in the intracellular. ATP:(R)-5-phosphomevalonate phosphotransferase (EC 2.7.4.2), encoded by LGAS_RS05090 or MetaCyc_GHTY_1035_MONOMER.
- H(+) + (R)-5-phosphonatomevalonate(3-) + ADP <=> ATP + (R)-mevalonate in the intracellular. ATP:(R)-mevalonate 5-phosphotransferase (EC 2.7.1.36), encoded by mvk or MetaCyc_GHTY_1033_MONOMER.
- 2 H(+) + 2 NADH(2-) + (3S)-3-hydroxy-3-methylglutaryl-CoA(5-) <=> CoA + (R)-mevalonate + 2 NAD(+) in the intracellular. (R)-Mevalonate:NAD+ oxidoreductase (CoA-acetylating) (EC 1.1.1.88), encoded by LGAS_RS06745 or MetaCyc_GHTY_1373_MONOMER.
- 2 H(+) + (3S)-3-hydroxy-3-methylglutaryl-CoA(5-) + 2 NADPH <=> CoA + (R)-mevalonate + 2 NADP(+) in the intracellular. (R)-Mevalonate:NADP+ oxidoreductase (CoA acylating) (EC 1.1.1.34), encoded by LGAS_RS06745 or MetaCyc_GHTY_1373_MONOMER.
- H(+) + (2E,6E)-farnesal + NADPH <=> (2E,6E)-farnesol + NADP(+) in the intracellular. 2-trans,6-trans-farnesol:NADP+ 1-oxidoreductase (EC 1.1.1.216), no gene assigned.
- Dimethylallyl diphosphate <=> Isopentenyl diphosphate in the intracellular. Isopentenyl-diphosphate delta3-delta2-isomerase (EC 5.3.3.2), encoded by fni or MetaCyc_GHTY_1036_MONOMER.
- Dimethylallyl diphosphate + Isopentenyl diphosphate <=> Geranyl diphosphate + diphosphate(3-) in the intracellular. GPPSYN-RXN (EC 2.5.1.1, 2.5.1.10, 2.5.1.29), encoded by LGAS_RS03705.
- Geranyl diphosphate + Isopentenyl diphosphate <=> diphosphate(3-) + Farnesyl diphosphate in the intracellular. Geranyl-diphosphate:isopentenyl-diphosphate geranyltrans-transferase (EC 2.5.1.1, 2.5.1.10, 2.5.1.29), encoded by LGAS_RS03705.
- Farnesyl diphosphate + 8 Isopentenyl diphosphate <=> 8 diphosphate(3-) + Undecaprenyl diphosphate in the intracellular. (2E,6E)-farnesyl-diphosphate:isopentenyl-diphosphate cistransferase (adding 8 isopentenyl units) (EC 2.5.1.31), encoded by LGAS_RS03960 or MetaCyc_GHTY_805_MONOMER or MetaCyc_GHTY_857_MONOMER.
- Farnesyl diphosphate + Isopentenyl diphosphate <=> diphosphate(3-) + Geranylgeranyl diphosphate in the intracellular. trans,trans-Farnesyl-diphosphate:isopentenyl-diphosphate farnesyltranstransferase (EC 2.5.1.29), encoded by LGAS_RS03705 or MetaCyc_GHTY_352_MONOMER or MetaCyc_GHTY_754_MONOMER.
- Farnesyl diphosphate + 4 Isopentenyl diphosphate <=> 4 diphosphate(3-) + all-trans-Heptaprenyl diphosphate in the intracellular. (2E,6E)-farnesyl-diphosphate:isopentenyl-diphosphate farnesyltranstransferase (adding 4 isopentenyl units) (EC 2.5.1.30), encoded by LGAS_RS01725.